One subsystem of GFM_TBepimetabat4208_SEED_model (celawson87/reverseEcology), a genome-scale metabolic model of an organism or community that the file does not name: 8 reactions and 6 genes.
The model file names no subsystems; reactions are grouped by the subsystem or pathway that their identifiers have in BiGG, VMH, KEGG or MetaCyc, so a group may be only a fragment of its pathway.

1. (R)-2,3-Dihydroxy-3-methylpentanoate hydro-lyase, EC 4.2.1.9
   2,3-Dihydroxy-3-methylvalerate → 3MOP + H2O  (cytosol_0)
   Genes: kb|g.236069.CDS.206 or kb|g.236069.CDS.819

2. 3-Isopropylmalate:NAD+ oxidoreductase, EC 1.1.1.85
   NAD + 3-Isopropylmalate ⇌ 2-isopropyl-3-oxosuccinate + H+ + NADH  (cytosol_0)
   Genes: kb|g.236069.CDS.824

3. 2-Oxo-4-methyl-3-carboxypentanoate decarboxylation
   2-isopropyl-3-oxosuccinate + H+ → CO2 + 4MOP  (cytosol_0)
   Genes: unknown gene

4. (R)-2,3-Dihydroxy-3-methylpentanoate:NADP+ oxidoreductase, EC 1.1.1.86
   NADP + 2,3-Dihydroxy-3-methylvalerate ⇌ H+ + (R)-3-Hydroxy-3-methyl-2-oxopentanoate + NADPH  (cytosol_0)
   Genes: kb|g.236069.CDS.822

5. (S)-2-Aceto-2-hydroxybutanoate:NADP+ oxidoreductase (isomerizing), EC 5.4.99.3
   2-Aceto-2-hydroxybutanoate ⇌ (R)-3-Hydroxy-3-methyl-2-oxopentanoate  (cytosol_0)
   Genes: kb|g.236069.CDS.822

6. 2-Isopropylmalate hydro-lyase, EC 4.2.1.33
   2-Isopropylmalate ⇌ 2-Isopropylmaleate + H2O  (cytosol_0)
   Genes: kb|g.236069.CDS.172 or kb|g.236069.CDS.173

7. 3-Isopropylmalate hydro-lyase, EC 4.2.1.33
   3-Isopropylmalate ⇌ 2-Isopropylmaleate + H2O  (cytosol_0)
   Genes: kb|g.236069.CDS.173 and kb|g.236069.CDS.172

8. (R)-2,3-Dihydroxy-3-methylbutanoate:NADP+ oxidoreductase, EC 1.1.1.86
   NADP + 2,3-Dihydroxy-isovalerate ⇌ H+ + 2-Oxo-3-hydroxyisovalerate + NADPH  (cytosol_0)
   Genes: kb|g.236069.CDS.822

Subsystem: Valine, leucine and isoleucine biosynthesis